Path2Models BMID000000141158: Phenylalanine metabolism
Organism: Lactobacillus gasseri (strain ATCC 33323 / DSM 20243)
3 reactions and 3 genes.
The model assigns no subsystems; reactions are grouped by the KEGG pathway of their KEGG reaction, so a group may be only a fragment of its pathway. Arrows are two-way because the pipeline did not curate directions.

- H(+) + NADH(2-) + acetyl-CoA(4-) <-> CoA + acetaldehyde + NAD(+) in the intracellular. acetaldehyde:NAD+ oxidoreductase (CoA-acetylating) (EC 1.2.1.10), encoded by adhE [LGAS_1561] or MetaCyc_GHTY_1561_MONOMER.
- H(+) + NADH(2-) + phenylacetaldehyde <-> 2-phenylethanol + NAD(+) in the intracellular. Phenylethylalcohol:NAD+ oxidoreductase (EC 1.1.1.1, 1.1.1.90), encoded by MetaCyc_GHTY_1561_MONOMER.
- 2-oxoglutarate + L-phenylalanine <-> keto-phenylpyruvate + L-glutamate in the intracellular. L-Phenylalanine:2-oxoglutarate aminotransferase (EC 2.6.1.1, 2.6.1.24, 2.6.1.42, 2.6.1.5, 2.6.1.57, 2.6.1.58, 2.6.1.60, 2.6.1.7, 2.6.1.9), encoded by MetaCyc_GHTY_1128_MONOMER.

Genes: adhE, MetaCyc_GHTY_1561_MONOMER, MetaCyc_GHTY_1128_MONOMER